One subsystem of AGORA2 Escherichia coli 2749250, a genome-scale metabolic model of Escherichia coli 2749250, version 2.01: 132 reactions and 13 genes.

1. 2-methylpropionyl-ACPmalonyl-[acyl-carrier-protein] C-acyltransferase (decarboxylating), EC 2.3.1.41
   2-methylpropionyl-ACP,isobutyryl-ACP + proton + Malonyl-[acyl-carrier protein] -> 4-methyl-3-oxo-pentanoyl-ACP + acyl carrier protein + Carbon dioxide  (cytosol)
   Genes: EC2749250_RS18280 and EC2749250_RS18260
   MetaNetX MNXR47568

2. 4-methyl-3-oxo-pentanoyl-ACPNADP+ oxidoreductase, EC 1.1.1.100
   4-methyl-3-oxo-pentanoyl-ACP + proton + Nicotinamide adenine dinucleotide phosphate - reduced <-> 4-methyl-3-hydroxy-pentanoyl-ACP + Nicotinamide adenine dinucleotide phosphate  (cytosol)
   Genes: EC2749250_RS18270 or EC2749250_RS02620
   MetaNetX MNXR27684

3. 3-methylbutanoyl-ACPmalonyl-[acyl-carrier-protein] C-acyltransferase (decarboxylating), EC 2.3.1.41
   3-methylbutanoyl-ACP,isovaleryl-ACP + proton + Malonyl-[acyl-carrier protein] -> 5-methyl-3-oxo-hexanoyl-ACP + acyl carrier protein + Carbon dioxide  (cytosol)
   Genes: EC2749250_RS18260 and EC2749250_RS18280
   MetaNetX MNXR47561

4. 5-methyl-3-oxo-hexanoyl-ACPNADP+ oxidoreductase, EC 1.1.1.100
   5-methyl-3-oxo-hexanoyl-ACP + proton + Nicotinamide adenine dinucleotide phosphate - reduced <-> 5-methyl-3-hydroxy-hexanoyl-ACP + Nicotinamide adenine dinucleotide phosphate  (cytosol)
   Genes: EC2749250_RS02620 or EC2749250_RS18270
   MetaNetX MNXR27659

5. 5-methyl-3-hydroxy-hexanoyl-ACP hydro-lyase, EC 4.2.1.59
   5-methyl-3-hydroxy-hexanoyl-ACP -> 5-methyl-trans-hex-2-enoyl-ACP + Water  (cytosol)
   MetaNetX MNXR27660

6. 5-methyl-trans-hex-2-enoyl-ACPNAD+ oxidoreductase (A-specific), EC 1.3.1.9
   5-methyl-trans-hex-2-enoyl-ACP + proton + Nicotinamide adenine dinucleotide - reduced -> 5-methyl-hexanoyl-ACP + Nicotinamide adenine dinucleotide  (cytosol)
   Genes: EC2749250_RS16990
   MetaNetX MNXR27713

7. 5-methyl-hexanoyl-ACPmalonyl-[acyl-carrier-protein] C-acyltransferase (decarboxylating), EC 2.3.1.41
   5-methyl-hexanoyl-ACP + proton + Malonyl-[acyl-carrier protein] -> 7-methyl-3-oxo-octanoyl-ACP + acyl carrier protein + Carbon dioxide  (cytosol)
   Genes: EC2749250_RS18260 and EC2749250_RS18280
   MetaNetX MNXR47562

8. 7-methyl-3-oxo-octanoyl-ACPNADP+ oxidoreductase, EC 1.1.1.100
   7-methyl-3-oxo-octanoyl-ACP + proton + Nicotinamide adenine dinucleotide phosphate - reduced <-> 7-methyl-3-hydroxy-octanoyl-ACP + Nicotinamide adenine dinucleotide phosphate  (cytosol)
   Genes: EC2749250_RS18270 or EC2749250_RS02620
   MetaNetX MNXR27663

9. 7-methyl-3-hydroxy-octanoyl-ACP hydro-lyase, EC 4.2.1.59
   7-methyl-3-hydroxy-octanoyl-ACP -> 7-methyl-trans-oct-2-enoyl-ACP + Water  (cytosol)
   MetaNetX MNXR27664

10. 7-methyl-trans-oct-2-enoyl-ACPNAD+ oxidoreductase (A-specific), EC 1.3.1.9
   7-methyl-trans-oct-2-enoyl-ACP + proton + Nicotinamide adenine dinucleotide - reduced -> 7-methyl-octanoyl-ACP + Nicotinamide adenine dinucleotide  (cytosol)
   Genes: EC2749250_RS16990
   MetaNetX MNXR27714

11. 7-methyl-octanoyl-ACPmalonyl-[acyl-carrier-protein] C-acyltransferase (decarboxylating), EC 2.3.1.41
   7-methyl-octanoyl-ACP + proton + Malonyl-[acyl-carrier protein] -> 9-methyl-3-oxo-decanoyl-ACP + acyl carrier protein + Carbon dioxide  (cytosol)
   Genes: EC2749250_RS18260 and EC2749250_RS18280
   MetaNetX MNXR47563

12. 9-methyl-3-oxo-decanoyl-ACPNADP+ oxidoreductase, EC 1.1.1.100
   9-methyl-3-oxo-decanoyl-ACP + proton + Nicotinamide adenine dinucleotide phosphate - reduced <-> 9-methyl-3-hydroxy-decanoyl-ACP + Nicotinamide adenine dinucleotide phosphate  (cytosol)
   Genes: EC2749250_RS02620 or EC2749250_RS18270
   MetaNetX MNXR27667

13. 9-methyl-3-hydroxy-decanoyl-ACP hydro-lyase, EC 4.2.1.59
   9-methyl-3-hydroxy-decanoyl-ACP -> 9-methyl-trans-dec-2-enoyl-ACP + Water  (cytosol)
   MetaNetX MNXR27668

14. 9-methyl-trans-dec-2-enoyl-ACPNAD+ oxidoreductase (A-specific), EC 1.3.1.9
   9-methyl-trans-dec-2-enoyl-ACP + proton + Nicotinamide adenine dinucleotide - reduced -> 9-methyl-decanoyl-ACP + Nicotinamide adenine dinucleotide  (cytosol)
   Genes: EC2749250_RS16990
   MetaNetX MNXR27715

15. 9-methyl-decanoyl-ACPmalonyl-[acyl-carrier-protein] C-acyltransferase (decarboxylating), EC 2.3.1.41
   9-methyl-decanoyl-ACP + proton + Malonyl-[acyl-carrier protein] -> 11-methyl-3-oxo-dodecanoyl-ACP + acyl carrier protein + Carbon dioxide  (cytosol)
   Genes: EC2749250_RS18260 and EC2749250_RS18280
   MetaNetX MNXR47564

16. 11-methyl-3-oxo-dodecanoyl-ACPNADP+ oxidoreductase, EC 1.1.1.100
   11-methyl-3-oxo-dodecanoyl-ACP + proton + Nicotinamide adenine dinucleotide phosphate - reduced <-> 11-methyl-3-hydroxy-dodecanoyl-ACP + Nicotinamide adenine dinucleotide phosphate  (cytosol)
   Genes: EC2749250_RS02620 or EC2749250_RS18270
   MetaNetX MNXR27671

17. 11-methyl-3-hydroxy-dodecanoyl-ACP hydro-lyase, EC 4.2.1.59
   11-methyl-3-hydroxy-dodecanoyl-ACP -> 11-methyl-trans-dodec-2-enoyl-ACP + Water  (cytosol)
   MetaNetX MNXR27672

18. 11-methyl-trans-dodec-2-enoyl-ACPNAD+ oxidoreductase (A-specific), EC 1.3.1.9
   11-methyl-trans-dodec-2-enoyl-ACP + proton + Nicotinamide adenine dinucleotide - reduced -> 11-methyl-dodecanoyl-ACP + Nicotinamide adenine dinucleotide  (cytosol)
   Genes: EC2749250_RS16990
   MetaNetX MNXR27716

19. 11-methyl-dodecanoyl-ACPmalonyl-[acyl-carrier-protein] C-acyltransferase (decarboxylating), EC 2.3.1.41
   11-methyl-dodecanoyl-ACP + proton + Malonyl-[acyl-carrier protein] -> 13-methyl-3-oxo-tetra-decanoyl-ACP + acyl carrier protein + Carbon dioxide  (cytosol)
   Genes: EC2749250_RS18260 and EC2749250_RS18280
   MetaNetX MNXR47565

20. 13-methyl-3-oxo-tetra-decanoyl-ACPNADP+ oxidoreductase, EC 1.1.1.100
   13-methyl-3-oxo-tetra-decanoyl-ACP + proton + Nicotinamide adenine dinucleotide phosphate - reduced <-> 13-methyl-3-hydroxy-tetra-decanoyl-ACP + Nicotinamide adenine dinucleotide phosphate  (cytosol)
   Genes: EC2749250_RS02620 or EC2749250_RS18270
   MetaNetX MNXR27675

21. 13-methyl-3-hydroxy-tetra-decanoyl-ACP hydro-lyase, EC 4.2.1.59
   13-methyl-3-hydroxy-tetra-decanoyl-ACP -> 13-methyl-trans-tetra-dec-2-enoyl-ACP + Water  (cytosol)
   MetaNetX MNXR27676

22. 13-methyl-trans-tetra-dec-2-enoyl-ACPNAD+ oxidoreductase (A-specific), EC 1.3.1.9
   13-methyl-trans-tetra-dec-2-enoyl-ACP + proton + Nicotinamide adenine dinucleotide - reduced -> 13-methyl-tetra-decanoyl-ACP + Nicotinamide adenine dinucleotide  (cytosol)
   Genes: EC2749250_RS16990
   MetaNetX MNXR27717

23. 13-methyl-tetra-decanoyl-ACPmalonyl-[acyl-carrier-protein] C-acyltransferase (decarboxylating), EC 2.3.1.41
   13-methyl-tetra-decanoyl-ACP + proton + Malonyl-[acyl-carrier protein] -> 15-methyl-3-oxo-hexa-decanoyl-ACP + acyl carrier protein + Carbon dioxide  (cytosol)
   Genes: EC2749250_RS18280 and EC2749250_RS18260
   MetaNetX MNXR47566

24. 15-methyl-3-oxo-hexa-decanoyl-ACPNADP+ oxidoreductase, EC 1.1.1.100
   15-methyl-3-oxo-hexa-decanoyl-ACP + proton + Nicotinamide adenine dinucleotide phosphate - reduced <-> 15-methyl-3-hydroxy-hexa-decanoyl-ACP + Nicotinamide adenine dinucleotide phosphate  (cytosol)
   Genes: EC2749250_RS02620 or EC2749250_RS18270
   MetaNetX MNXR27679

25. 15-methyl-3-hydroxy-hexa-decanoyl-ACP hydro-lyase, EC 4.2.1.59
   15-methyl-3-hydroxy-hexa-decanoyl-ACP -> 15-methyl-trans-hexa-dec-2-enoyl-ACP + Water  (cytosol)
   MetaNetX MNXR27680

26. 15-methyl-trans-hexa-dec-2-enoyl-ACPNAD+ oxidoreductase (A-specific), EC 1.3.1.9
   15-methyl-trans-hexa-dec-2-enoyl-ACP + proton + Nicotinamide adenine dinucleotide - reduced -> 15-methyl-hexa-decanoyl-ACP + Nicotinamide adenine dinucleotide  (cytosol)
   Genes: EC2749250_RS16990
   MetaNetX MNXR27718

27. 4-methyl-3-oxo-hexanoyl-ACPmalonyl-[acyl-carrier-protein] C-acyltransferase (decarboxylating), EC 2.3.1.41
   2-methylbutanoyl-ACP,2-methylbutyryl-ACP + proton + Malonyl-[acyl-carrier protein] -> 4-methyl-3-oxo-hexanoyl-ACP + acyl carrier protein + Carbon dioxide  (cytosol)
   Genes: EC2749250_RS18260 and EC2749250_RS18280
   MetaNetX MNXR47554

28. 4-methyl-3-oxo-hexanoyl-ACPNADP+ oxidoreductase, EC 1.1.1.100
   4-methyl-3-oxo-hexanoyl-ACP + proton + Nicotinamide adenine dinucleotide phosphate - reduced <-> 4-methyl-3-hydroxy-hexanoyl-ACP + Nicotinamide adenine dinucleotide phosphate  (cytosol)
   Genes: EC2749250_RS18270 or EC2749250_RS02620
   MetaNetX MNXR27634

29. 4-methyl-3-hydroxy-hexanoyl-ACP hydro-lyase, EC 4.2.1.59
   4-methyl-3-hydroxy-hexanoyl-ACP -> 4-methyl-trans-hex-2-enoyl-ACP + Water  (cytosol)
   MetaNetX MNXR27635

30. 4-methyl-trans-hex-2-enoyl-ACPNAD+ oxidoreductase (A-specific), EC 1.3.1.9
   4-methyl-trans-hex-2-enoyl-ACP + proton + Nicotinamide adenine dinucleotide - reduced -> 4-methyl-hexanoyl-ACP + Nicotinamide adenine dinucleotide  (cytosol)
   Genes: EC2749250_RS16990
   MetaNetX MNXR27707

31. 4-methyl-hexanoyl-ACPmalonyl-[acyl-carrier-protein] C-acyltransferase (decarboxylating), EC 2.3.1.41
   4-methyl-hexanoyl-ACP + proton + Malonyl-[acyl-carrier protein] -> 6-methyl-3-oxo-octanoyl-ACP + acyl carrier protein + Carbon dioxide  (cytosol)
   Genes: EC2749250_RS18280 and EC2749250_RS18260
   MetaNetX MNXR47555

32. 6-methyl-3-oxo-octanoyl-ACPNADP+ oxidoreductase, EC 1.1.1.100
   6-methyl-3-oxo-octanoyl-ACP + proton + Nicotinamide adenine dinucleotide phosphate - reduced <-> 6-methyl-3-hydroxy-octanoyl-ACP + Nicotinamide adenine dinucleotide phosphate  (cytosol)
   Genes: EC2749250_RS18270 or EC2749250_RS02620
   MetaNetX MNXR27638

33. 6-methyl-3-hydroxy-octanoyl-ACP hydro-lyase, EC 4.2.1.59
   6-methyl-3-hydroxy-octanoyl-ACP -> 6-methyl-trans-oct-2-enoyl-ACP + Water  (cytosol)
   MetaNetX MNXR27639

34. 6-methyl-trans-oct-2-enoyl-ACPNAD+ oxidoreductase (A-specific), EC 1.3.1.9
   6-methyl-trans-oct-2-enoyl-ACP + proton + Nicotinamide adenine dinucleotide - reduced -> 6-methyl-octanoyl-ACP + Nicotinamide adenine dinucleotide  (cytosol)
   Genes: EC2749250_RS16990
   MetaNetX MNXR27708

35. 6-methyl-octanoyl-ACPmalonyl-[acyl-carrier-protein] C-acyltransferase (decarboxylating), EC 2.3.1.41
   6-methyl-octanoyl-ACP + proton + Malonyl-[acyl-carrier protein] -> 8-methyl-3-oxo-decanoyl-ACP + acyl carrier protein + Carbon dioxide  (cytosol)
   Genes: EC2749250_RS18260 and EC2749250_RS18280
   MetaNetX MNXR47556

36. 8-methyl-3-oxo-decanoyl-ACPNADP+ oxidoreductase, EC 1.1.1.100
   8-methyl-3-oxo-decanoyl-ACP + proton + Nicotinamide adenine dinucleotide phosphate - reduced <-> 8-methyl-3-hydroxy-decanoyl-ACP + Nicotinamide adenine dinucleotide phosphate  (cytosol)
   Genes: EC2749250_RS18270 or EC2749250_RS02620
   MetaNetX MNXR27642

37. 8-methyl-3-hydroxy-decanoyl-ACP hydro-lyase, EC 4.2.1.59
   8-methyl-3-hydroxy-decanoyl-ACP -> 8-methyl-trans-dec-2-enoyl-ACP + Water  (cytosol)
   MetaNetX MNXR27643

38. 8-methyl-trans-dec-2-enoyl-ACPNAD+ oxidoreductase (A-specific), EC 1.3.1.9
   8-methyl-trans-dec-2-enoyl-ACP + proton + Nicotinamide adenine dinucleotide - reduced -> 8-methyl-decanoyl-ACP + Nicotinamide adenine dinucleotide  (cytosol)
   Genes: EC2749250_RS16990
   MetaNetX MNXR27709

39. 8-methyl-decanoyl-ACPmalonyl-[acyl-carrier-protein] C-acyltransferase (decarboxylating), EC 2.3.1.41
   8-methyl-decanoyl-ACP + proton + Malonyl-[acyl-carrier protein] -> 10-methyl-3-oxo-dodecanoyl-ACP + acyl carrier protein + Carbon dioxide  (cytosol)
   Genes: EC2749250_RS18280 and EC2749250_RS18260
   MetaNetX MNXR47557

40. 10-methyl-3-oxo-dodecanoyl-ACPNADP+ oxidoreductase, EC 1.1.1.100
   10-methyl-3-oxo-dodecanoyl-ACP + proton + Nicotinamide adenine dinucleotide phosphate - reduced <-> 10-methyl-3-hydroxy-dodecanoyl-ACP + Nicotinamide adenine dinucleotide phosphate  (cytosol)
   Genes: EC2749250_RS18270 or EC2749250_RS02620
   MetaNetX MNXR27646

41. 10-methyl-3-hydroxy-dodecanoyl-ACP hydro-lyase, EC 4.2.1.59
   10-methyl-3-hydroxy-dodecanoyl-ACP -> 10-methyl-trans-dodec-2-enoyl-ACP + Water  (cytosol)
   MetaNetX MNXR27647

42. 10-methyl-trans-dodec-2-enoyl-ACPNAD+ oxidoreductase (A-specific), EC 1.3.1.9
   10-methyl-trans-dodec-2-enoyl-ACP + proton + Nicotinamide adenine dinucleotide - reduced -> 10-methyl-dodecanoyl-ACP + Nicotinamide adenine dinucleotide  (cytosol)
   Genes: EC2749250_RS16990
   MetaNetX MNXR27710

43. 10-methyl-dodecanoyl-ACPmalonyl-[acyl-carrier-protein] C-acyltransferase (decarboxylating), EC 2.3.1.41
   10-methyl-dodecanoyl-ACP + proton + Malonyl-[acyl-carrier protein] -> 12-methyl-3-oxo-tetra-decanoyl-ACP + acyl carrier protein + Carbon dioxide  (cytosol)
   Genes: EC2749250_RS18260 and EC2749250_RS18280
   MetaNetX MNXR47558

44. 12-methyl-3-oxo-tetra-decanoyl-ACPNADP+ oxidoreductase, EC 1.1.1.100
   12-methyl-3-oxo-tetra-decanoyl-ACP + proton + Nicotinamide adenine dinucleotide phosphate - reduced <-> 12-methyl-3-hydroxy-tetra-decanoyl-ACP + Nicotinamide adenine dinucleotide phosphate  (cytosol)
   Genes: EC2749250_RS02620 or EC2749250_RS18270
   MetaNetX MNXR27650

45. 12-methyl-3-hydroxy-tetra-decanoyl-ACP hydro-lyase, EC 4.2.1.59
   12-methyl-3-hydroxy-tetra-decanoyl-ACP -> 12-methyl-trans-tetra-dec-2-enoyl-ACP + Water  (cytosol)
   MetaNetX MNXR27651

46. 12-methyl-trans-tetra-dec-2-enoyl-ACPNAD+ oxidoreductase (A-specific), EC 1.3.1.9
   12-methyl-trans-tetra-dec-2-enoyl-ACP + proton + Nicotinamide adenine dinucleotide - reduced -> 12-methyl-tetra-decanoyl-ACP + Nicotinamide adenine dinucleotide  (cytosol)
   Genes: EC2749250_RS16990
   MetaNetX MNXR27711

47. 12-methyl-tetra-decanoyl-ACPmalonyl-[acyl-carrier-protein] C-acyltransferase (decarboxylating), EC 2.3.1.41
   12-methyl-tetra-decanoyl-ACP + proton + Malonyl-[acyl-carrier protein] -> 14-methyl-3-oxo-hexa-decanoyl-ACP + acyl carrier protein + Carbon dioxide  (cytosol)
   Genes: EC2749250_RS18260 and EC2749250_RS18280
   MetaNetX MNXR47559

48. 14-methyl-3-oxo-hexa-decanoyl-ACPNADP+ oxidoreductase, EC 1.1.1.100
   14-methyl-3-oxo-hexa-decanoyl-ACP + proton + Nicotinamide adenine dinucleotide phosphate - reduced <-> 14-methyl-3-hydroxy-hexa-decanoyl-ACP + Nicotinamide adenine dinucleotide phosphate  (cytosol)
   Genes: EC2749250_RS18270 or EC2749250_RS02620
   MetaNetX MNXR27654

49. 14-methyl-3-hydroxy-hexa-decanoyl-ACP hydro-lyase, EC 4.2.1.59
   14-methyl-3-hydroxy-hexa-decanoyl-ACP -> 14-methyl-trans-hexa-dec-2-enoyl-ACP + Water  (cytosol)
   MetaNetX MNXR27655

50. 14-methyl-trans-hexa-dec-2-enoyl-ACPNAD+ oxidoreductase (A-specific), EC 1.3.1.9
   14-methyl-trans-hexa-dec-2-enoyl-ACP + proton + Nicotinamide adenine dinucleotide - reduced -> 14-methyl-hexa-decanoyl-ACP + Nicotinamide adenine dinucleotide  (cytosol)
   Genes: EC2749250_RS16990
   MetaNetX MNXR27712

51. 10-methyl-trans-undec-2-enoyl-ACPNAD+ oxidoreductase (A-specific), EC 1.3.1.9
   10-methyl-trans-undec-2-enoyl-ACP + proton + Nicotinamide adenine dinucleotide - reduced -> 10-methyl-undecanoyl-ACP + Nicotinamide adenine dinucleotide  (cytosol)
   Genes: EC2749250_RS16990
   MetaNetX MNXR27722

52. 10-methyl-undecanoyl-ACPmalonyl-[acyl-carrier-protein] C-acyltransferase (decarboxylating), EC 2.3.1.41
   10-methyl-undecanoyl-ACP + proton + Malonyl-[acyl-carrier protein] -> 12-methyl-3-oxo-tridecanoyl-ACP + acyl carrier protein + Carbon dioxide  (cytosol)
   Genes: EC2749250_RS18280 and EC2749250_RS18260
   MetaNetX MNXR47572

53. 12-methyl-3-oxo-tridecanoyl-ACPNADP+ oxidoreductase, EC 1.1.1.100
   12-methyl-3-oxo-tridecanoyl-ACP + proton + Nicotinamide adenine dinucleotide phosphate - reduced <-> 12-methyl-3-hydroxy-tridecanoyl-ACP + Nicotinamide adenine dinucleotide phosphate  (cytosol)
   Genes: EC2749250_RS02620 or EC2749250_RS18270
   MetaNetX MNXR27700

54. 12-methyl-trans-tridec-2-enoyl-ACPNAD+ oxidoreductase (A-specific), EC 1.3.1.9
   12-methyl-trans-tridec-2-enoyl-ACP + proton + Nicotinamide adenine dinucleotide - reduced -> 12-methyl-tridecanoyl-ACP + Nicotinamide adenine dinucleotide  (cytosol)
   Genes: EC2749250_RS16990
   MetaNetX MNXR27723

55. 12-methyl-tridecanoyl-ACPmalonyl-[acyl-carrier-protein] C-acyltransferase (decarboxylating), EC 2.3.1.41
   12-methyl-tridecanoyl-ACP + proton + Malonyl-[acyl-carrier protein] -> 14-methyl-3-oxo-pentadecanoyl-ACP + acyl carrier protein + Carbon dioxide  (cytosol)
   Genes: EC2749250_RS18260 and EC2749250_RS18280
   MetaNetX MNXR47573

56. 14-methyl-3-oxo-pentadecanoyl-ACPNADP+ oxidoreductase, EC 1.1.1.100
   14-methyl-3-oxo-pentadecanoyl-ACP + proton + Nicotinamide adenine dinucleotide phosphate - reduced <-> 14-methyl-3-hydroxy-pentadecanoyl-ACP + Nicotinamide adenine dinucleotide phosphate  (cytosol)
   Genes: EC2749250_RS02620 or EC2749250_RS18270
   MetaNetX MNXR27704

57. 14-methyl-trans-pentadec-2-enoyl-ACPNAD+ oxidoreductase (A-specific), EC 1.3.1.9
   14-methyl-trans-pentadec-2-enoyl-ACP + proton + Nicotinamide adenine dinucleotide - reduced -> 14-methyl-pentadecanoyl-ACP + Nicotinamide adenine dinucleotide  (cytosol)
   Genes: EC2749250_RS16990
   MetaNetX MNXR27724

58. 4-methyl-trans-pent-2-enoyl-ACPNAD+ oxidoreductase (A-specific), EC 1.3.1.9
   4-methyl-trans-pent-2-enoyl-ACP + proton + Nicotinamide adenine dinucleotide - reduced -> 4-methyl-pentanoyl-ACP + Nicotinamide adenine dinucleotide  (cytosol)
   Genes: EC2749250_RS16990
   MetaNetX MNXR27719

59. 4-methyl-pentanoyl-ACPmalonyl-[acyl-carrier-protein] C-acyltransferase (decarboxylating), EC 2.3.1.41
   4-methyl-pentanoyl-ACP + proton + Malonyl-[acyl-carrier protein] -> 6-methyl-3-oxo-heptanoyl-ACP + acyl carrier protein + Carbon dioxide  (cytosol)
   Genes: EC2749250_RS18260 and EC2749250_RS18280
   MetaNetX MNXR47569

60. 6-methyl-3-oxo-heptanoyl-ACPNADP+ oxidoreductase, EC 1.1.1.100
   6-methyl-3-oxo-heptanoyl-ACP + proton + Nicotinamide adenine dinucleotide phosphate - reduced <-> 6-methyl-3-hydroxy-heptanoyl-ACP + Nicotinamide adenine dinucleotide phosphate  (cytosol)
   Genes: EC2749250_RS02620 or EC2749250_RS18270
   MetaNetX MNXR27688

61. 6-methyl-trans-hept-2-enoyl-ACPNAD+ oxidoreductase (A-specific), EC 1.3.1.9
   6-methyl-trans-hept-2-enoyl-ACP + proton + Nicotinamide adenine dinucleotide - reduced -> 6-methyl-heptanoyl-ACP + Nicotinamide adenine dinucleotide  (cytosol)
   Genes: EC2749250_RS16990
   MetaNetX MNXR27720

62. 6-methyl-heptanoyl-ACPmalonyl-[acyl-carrier-protein] C-acyltransferase (decarboxylating), EC 2.3.1.41
   6-methyl-heptanoyl-ACP + proton + Malonyl-[acyl-carrier protein] -> 8-methyl-3-oxo-nonanoyl-ACP + acyl carrier protein + Carbon dioxide  (cytosol)
   Genes: EC2749250_RS18260 and EC2749250_RS18280
   MetaNetX MNXR47570

63. 8-methyl-3-oxo-nonanoyl-ACPNADP+ oxidoreductase, EC 1.1.1.100
   8-methyl-3-oxo-nonanoyl-ACP + proton + Nicotinamide adenine dinucleotide phosphate - reduced <-> 8-methyl-3-hydroxy-nonanoyl-ACP + Nicotinamide adenine dinucleotide phosphate  (cytosol)
   Genes: EC2749250_RS02620 or EC2749250_RS18270
   MetaNetX MNXR27692

64. 8-methyl-trans-non-2-enoyl-ACPNAD+ oxidoreductase (A-specific), EC 1.3.1.9
   8-methyl-trans-non-2-enoyl-ACP + proton + Nicotinamide adenine dinucleotide - reduced -> 8-methyl-nonanoyl-ACP + Nicotinamide adenine dinucleotide  (cytosol)
   Genes: EC2749250_RS16990
   MetaNetX MNXR27721

65. 8-methyl-nonanoyl-ACPmalonyl-[acyl-carrier-protein] C-acyltransferase (decarboxylating), EC 2.3.1.41
   8-methyl-nonanoyl-ACP + proton + Malonyl-[acyl-carrier protein] -> 10-methyl-3-oxo-undecanoyl-ACP + acyl carrier protein + Carbon dioxide  (cytosol)
   Genes: EC2749250_RS18280 and EC2749250_RS18260
   MetaNetX MNXR47571

66. 10-methyl-3-oxo-undecanoyl-ACPNADP+ oxidoreductase, EC 1.1.1.100
   10-methyl-3-oxo-undecanoyl-ACP + proton + Nicotinamide adenine dinucleotide phosphate - reduced <-> 10-methyl-3-hydroxy-undecanoyl-ACP + Nicotinamide adenine dinucleotide phosphate  (cytosol)
   Genes: EC2749250_RS02620 or EC2749250_RS18270
   MetaNetX MNXR27696

67. 3-hydroxyacyl-CoA dehydratase (3-hydroxyisobutyryl-CoA), EC 4.2.1.17
   2-Methylprop-2-enoyl-CoA + Water -> (S)-3-Hydroxyisobutyryl-CoA  (cytosol)
   Genes: EC2749250_RS04080 or EC2749250_RS11365
   MetaNetX MNXR32870

68. 3-hydroxyacyl-CoA ((R)-3-hydroxybutanoyl-CoA), EC 4.2.1.55
   (R)-3-hydroxybutanoyl-CoA(4-) <-> crotonoyl-CoA(4-) + Water  (cytosol)
   Genes: EC2749250_RS02630
   MetaNetX MNXR154

69. 3-hydroxyacyl-CoA dehydratase (3-hydroxybutanoyl-CoA), EC 4.2.1.17
   (S)-3-hydroxybutanoyl-CoA(4-) <-> crotonoyl-CoA(4-) + Water  (cytosol)
   Genes: EC2749250_RS11365 or EC2749250_RS04080
   MetaNetX MNXR1863

70. 2-Methylprop-2-enoyl-CoA (2-Methylbut-2-enoyl-CoA), EC 4.2.1.17
   2-methylcrotonoyl-CoA(4-) + Water <-> (2S,3S)-3-hydroxy-2-methylbutanoyl-CoA(4-)  (cytosol)
   Genes: EC2749250_RS11365 or EC2749250_RS04080
   MetaNetX MNXR1873

71. 3-hydroxyacyl-CoA dehydrogenase (2-Methylacetoacetyl-CoA), EC 1.1.1.35
   (2S,3S)-3-hydroxy-2-methylbutanoyl-CoA(4-) + Nicotinamide adenine dinucleotide <-> 2-methylacetoacetyl-CoA(4-) + proton + Nicotinamide adenine dinucleotide - reduced  (cytosol)
   Genes: (unknown gene and (EC2749250_RS11365 or EC2749250_RS04080)) or (EC2749250_RS11365 or EC2749250_RS04080)
   MetaNetX MNXR2909

72. Fatty-Acid- Coenzyme A Ligase (Tetradecanoate), EC 6.2.1.3
   ATP + Coenzyme A + tetradecanoate (n-C14:0) -> AMP + Diphosphate + Tetradecanoyl-CoA (n-C14:0CoA)  (cytosol)
   Genes: EC2749250_RS14560 or WP_032243577.1

73. C160 Fatty Acid Activation, EC 6.2.1.3
   ATP + Coenzyme A + Hexadecanoate (n-C16:0) -> AMP + Palmitoyl-CoA (n-C16:0CoA) + Diphosphate  (cytosol)
   Genes: WP_032243577.1 or EC2749250_RS14560

74. Fatty-Acid- Coenzyme A Ligase (Hexadecenoate)
   ATP + Coenzyme A + Hexadecenoate (n-C16:1) <-> AMP + Hexadecenoyl-CoA (n-C16:1CoA) + Diphosphate  (cytosol)
   Genes: EC2749250_RS14560 or WP_032243577.1
   MetaNetX MNXR99156

75. C180 Fatty Acid Activation, EC 6.2.1.3
   ATP + Coenzyme A + octadecanoate (n-C18:0) -> AMP + Diphosphate + Stearoyl-CoA (n-C18:0CoA)  (cytosol)
   Genes: WP_032243577.1 or EC2749250_RS14560

76. C181 Fatty Acid Activation, EC 6.2.1.3
   ATP + Coenzyme A + octadecenoate (n-C18:1) -> AMP + Octadecenoyl-CoA (n-C18:1CoA) + Diphosphate  (cytosol)
   Genes: EC2749250_RS14560 or WP_032243577.1

77. fatty-acid--CoA ligase (ANTEISO15), EC 6.2.1.3
   ATP + Coenzyme A + Fatty acid (Anteiso-C15:0) <-> fa4coa,Anteiso-C15:0 CoA Anteisopentadecanoyl-CoA + AMP + Diphosphate  (cytosol)
   Genes: WP_032243577.1 or EC2749250_RS14560
   MetaNetX MNXR27602

78. fatty-acid--CoA ligase (ANTEISO17), EC 6.2.1.3
   ATP + Coenzyme A + Fatty acid (Anteiso-C17:0) <-> fa12coa,Anteiso-C17:0 CoA Anteisoheptadecanoyl-CoA + AMP + Diphosphate  (cytosol)
   Genes: WP_032243577.1 or EC2749250_RS14560
   MetaNetX MNXR27605

79. fatty-acid--CoA ligase (ISO14), EC 6.2.1.3
   ATP + Coenzyme A + Fatty acid (Iso-C14:0) <-> AMP + fa1coa,Iso-C14:0 CoA Isotetradecanoyl-CoA + Diphosphate  (cytosol)
   Genes: WP_032243577.1 or EC2749250_RS14560
   MetaNetX MNXR27601

80. fatty-acid--CoA ligase (ISO15), EC 6.2.1.3
   ATP + Coenzyme A + Fatty acid (Iso-C15:0) <-> AMP + fa3coa,Iso-C15:0 CoA Isopentadecanoyl-CoA + Diphosphate  (cytosol)
   Genes: WP_032243577.1 or EC2749250_RS14560
   MetaNetX MNXR27603

81. fatty-acid--CoA ligase (ISO16), EC 6.2.1.3
   ATP + Coenzyme A + Fatty acid (iso-C16:0) <-> AMP + fa6coa,Iso-C16:0 CoA Isohexadecanoyl-CoA + Diphosphate  (cytosol)
   Genes: EC2749250_RS14560 or WP_032243577.1
   MetaNetX MNXR27604

82. fatty-acid--CoA ligase (ISO17), EC 6.2.1.3
   ATP + Coenzyme A + Fatty acid (Iso-C17:0) <-> AMP + fa11coa, Iso-C17:0 CoA Isoheptadecanoyl-CoA + Diphosphate  (cytosol)
   Genes: WP_032243577.1 or EC2749250_RS14560
   MetaNetX MNXR27606

83. 3-hydroxyacyl-CoA dehydrogenase (acetoacetyl-CoA), EC 1.1.1.35
   Acetoacetyl-CoA + proton + Nicotinamide adenine dinucleotide - reduced <-> (S)-3-hydroxybutanoyl-CoA(4-) + Nicotinamide adenine dinucleotide  (cytosol)
   Genes: (unknown gene and (EC2749250_RS11365 or EC2749250_RS04080)) or (EC2749250_RS11365 or EC2749250_RS04080)
   MetaNetX MNXR2899

84. 3-hydroxyacyl-CoA dehydrogenase (3-oxohexanoyl-CoA), EC 1.1.1.35
   3-Oxohexanoyl-CoA + proton + Nicotinamide adenine dinucleotide - reduced <-> (S)-3-Hydroxyhexanoyl-CoA + Nicotinamide adenine dinucleotide  (cytosol)
   Genes: (unknown gene and (EC2749250_RS04080 or EC2749250_RS11365)) or (EC2749250_RS11365 or EC2749250_RS04080)
   MetaNetX MNXR2901

85. 3-hydroxyacyl-CoA dehydrogenase (3-oxooctanoyl-CoA), EC 1.1.1.35
   3-Oxooctanoyl-CoA + proton + Nicotinamide adenine dinucleotide - reduced <-> (S)-3-Hydroxyoctanoyl-CoA + Nicotinamide adenine dinucleotide  (cytosol)
   Genes: ((EC2749250_RS11365 or EC2749250_RS04080) and unknown gene) or (EC2749250_RS11365 or EC2749250_RS04080)
   MetaNetX MNXR2902

86. 3-hydroxyacyl-CoA dehydratase (3-hydroxyoctanoyl-CoA), EC 4.2.1.17
   (S)-3-Hydroxyoctanoyl-CoA <-> Water + trans-Oct-2-enoyl-CoA  (cytosol)
   Genes: EC2749250_RS11365 or EC2749250_RS04080
   MetaNetX MNXR1867

87. 3-hydroxyacyl-CoA dehydrogenase (3-oxodecanoyl-CoA), EC 1.1.1.35
   3-Oxodecanoyl-CoA + proton + Nicotinamide adenine dinucleotide - reduced <-> (S)-3-Hydroxydecanoyl-CoA + Nicotinamide adenine dinucleotide  (cytosol)
   Genes: (unknown gene and (EC2749250_RS04080 or EC2749250_RS11365)) or (EC2749250_RS04080 or EC2749250_RS11365)
   MetaNetX MNXR2903

88. 3-hydroxyacyl-CoA dehydratase (3-hydroxydecanoyl-CoA), EC 4.2.1.17
   (S)-3-Hydroxydecanoyl-CoA <-> trans-Dec-2-enoyl-CoA + Water  (cytosol)
   Genes: EC2749250_RS04080 or EC2749250_RS11365
   MetaNetX MNXR1868

89. 3-hydroxyacyl-CoA dehydrogenase (3-oxododecanoyl-CoA), EC 1.1.1.35
   3-Oxododecanoyl-CoA + proton + Nicotinamide adenine dinucleotide - reduced <-> (S)-3-Hydroxydodecanoyl-CoA + Nicotinamide adenine dinucleotide  (cytosol)
   Genes: (unknown gene and (EC2749250_RS04080 or EC2749250_RS11365)) or (EC2749250_RS11365 or EC2749250_RS04080)
   MetaNetX MNXR2904

90. 3-hydroxyacyl-CoA dehydratase (3-hydroxydodecanoyl-CoA), EC 4.2.1.17
   (S)-3-Hydroxydodecanoyl-CoA <-> trans-Dodec-2-enoyl-CoA + Water  (cytosol)
   Genes: EC2749250_RS04080 or EC2749250_RS11365
   MetaNetX MNXR1869

91. 3-hydroxyacyl-CoA dehydrogenase (3-oxotetradecanoyl-CoA), EC 1.1.1.35
   3-Oxotetradecanoyl-CoA + proton + Nicotinamide adenine dinucleotide - reduced <-> (S)-3-Hydroxytetradecanoyl-CoA + Nicotinamide adenine dinucleotide  (cytosol)
   Genes: (unknown gene and (EC2749250_RS11365 or EC2749250_RS04080)) or (EC2749250_RS04080 or EC2749250_RS11365)
   MetaNetX MNXR2905

92. 3-hydroxyacyl-CoA dehydratase (3-hydroxytetradecanoyl-CoA), EC 4.2.1.17
   (S)-3-Hydroxytetradecanoyl-CoA <-> Water + trans-Tetradec-2-enoyl-CoA  (cytosol)
   Genes: EC2749250_RS04080 or EC2749250_RS11365
   MetaNetX MNXR1870

93. 3-hydroxyacyl-CoA dehydrogenase (3-oxohexadecanoyl-CoA), EC 1.1.1.35
   3-oxopalmitoyl-CoA(4-) + proton + Nicotinamide adenine dinucleotide - reduced <-> (S)-3-Hydroxyhexadecanoyl-CoA + Nicotinamide adenine dinucleotide  (cytosol)
   Genes: (unknown gene and (EC2749250_RS11365 or EC2749250_RS04080)) or (EC2749250_RS04080 or EC2749250_RS11365)
   MetaNetX MNXR2906

94. 3-hydroxyacyl-CoA dehydratase (3-hydroxyhexadecanoyl-CoA), EC 4.2.1.17
   (S)-3-Hydroxyhexadecanoyl-CoA <-> Water + trans-Hexadec-2-enoyl-CoA  (cytosol)
   Genes: EC2749250_RS04080 or EC2749250_RS11365
   MetaNetX MNXR1871

95. 3-hydroxyadipyl-CoA dehydrogenase (NADH), EC 1.1.1.35
   (3S)-3-Hydroxyadipyl-CoA + Nicotinamide adenine dinucleotide -> proton + Nicotinamide adenine dinucleotide - reduced + 3-Oxoadipyl-CoA  (cytosol)
   Genes: (unknown gene and (EC2749250_RS11365 or EC2749250_RS04080)) or (EC2749250_RS04080 or EC2749250_RS11365)
   MetaNetX MNXR60328

96. beta-ketoacyl-ACP synthase, EC 2.3.1.41
   Acetyl-ACP + proton + Malonyl-[acyl-carrier protein] -> acyl carrier protein + Acetoacetyl-ACP + Carbon dioxide  (cytosol)
   Genes: (EC2749250_RS18280 and EC2749250_RS18260) or EC2749250_RS11445
   MetaNetX MNXR83172

97. 3-oxoacyl-[acyl-carrier-protein] reductase (n-C4:0), EC 1.1.1.100
   Acetoacetyl-ACP + proton + Nicotinamide adenine dinucleotide phosphate - reduced <-> (3R)-3-Hydroxyacyl-[acyl-carrier protein] + Nicotinamide adenine dinucleotide phosphate  (cytosol)
   Genes: EC2749250_RS02620 or EC2749250_RS18270
   MetaNetX MNXR74285

98. 3-hydroxyacyl-[acyl-carrier-protein] dehydratase (n-C4:0), EC 4.2.1.59
   (3R)-3-Hydroxyacyl-[acyl-carrier protein] -> But-2-enoyl-[acyl-carrier protein] + Water  (cytosol)
   MetaNetX MNXR71008

99. enoyl-[acyl-carrier-protein] reductase (NADH) (n-C4:0), EC 1.3.1.9
   But-2-enoyl-[acyl-carrier protein] + proton + Nicotinamide adenine dinucleotide - reduced -> Butyryl-ACP (n-C4:0ACP) + Nicotinamide adenine dinucleotide  (cytosol)
   Genes: EC2749250_RS16990

100. 3-oxoacyl-[acyl-carrier-protein] synthase (n-C6:0), EC 2.3.1.41
   Butyryl-ACP (n-C4:0ACP) + proton + Malonyl-[acyl-carrier protein] -> 3-Oxohexanoyl-[acyl-carrier protein] + acyl carrier protein + Carbon dioxide  (cytosol)
   Genes: (EC2749250_RS18260 and EC2749250_RS18280) or EC2749250_RS11445
   MetaNetX MNXR81385

101. 3-oxoacyl-[acyl-carrier-protein] reductase (n-C6:0), EC 1.1.1.100
   3-Oxohexanoyl-[acyl-carrier protein] + proton + Nicotinamide adenine dinucleotide phosphate - reduced <-> (R)-3-Hydroxyhexanoyl-[acyl-carrier protein] + Nicotinamide adenine dinucleotide phosphate  (cytosol)
   Genes: EC2749250_RS18270 or EC2749250_RS02620
   MetaNetX MNXR68190

102. 3-hydroxyacyl-[acyl-carrier-protein] dehydratase (n-C6:0), EC 4.2.1.59
   (R)-3-Hydroxyhexanoyl-[acyl-carrier protein] -> Water + trans-Hex-2-enoyl-[acyl-carrier protein]  (cytosol)
   MetaNetX MNXR68177

103. enoyl-[acyl-carrier-protein] reductase (NADH) (n-C6:0), EC 1.3.1.9
   proton + Nicotinamide adenine dinucleotide - reduced + trans-Hex-2-enoyl-[acyl-carrier protein] -> Hexanoyl-ACP (n-C6:0ACP) + Nicotinamide adenine dinucleotide  (cytosol)
   Genes: EC2749250_RS16990
   MetaNetX MNXR68780

104. 3-oxoacyl-[acyl-carrier-protein] synthase (n-C8:0), EC 2.3.1.41
   proton + Hexanoyl-ACP (n-C6:0ACP) + Malonyl-[acyl-carrier protein] -> 3-Oxooctanoyl-[acyl-carrier protein] + acyl carrier protein + Carbon dioxide  (cytosol)
   Genes: (EC2749250_RS18260 and EC2749250_RS18280) or EC2749250_RS11445
   MetaNetX MNXR81386

105. 3-oxoacyl-[acyl-carrier-protein] reductase (n-C8:0), EC 1.1.1.100
   3-Oxooctanoyl-[acyl-carrier protein] + proton + Nicotinamide adenine dinucleotide phosphate - reduced <-> (R)-3-Hydroxyoctanoyl-[acyl-carrier protein] + Nicotinamide adenine dinucleotide phosphate  (cytosol)
   Genes: EC2749250_RS02620 or EC2749250_RS18270
   MetaNetX MNXR68191

106. 3-hydroxyacyl-[acyl-carrier-protein] dehydratase (n-C8:0), EC 4.2.1.59
   (R)-3-Hydroxyoctanoyl-[acyl-carrier protein] -> Water + trans-Oct-2-enoyl-[acyl-carrier protein]  (cytosol)
   MetaNetX MNXR68178

107. enoyl-[acyl-carrier-protein] reductase (NADH) (n-C8:0), EC 1.3.1.9
   proton + Nicotinamide adenine dinucleotide - reduced + trans-Oct-2-enoyl-[acyl-carrier protein] -> Nicotinamide adenine dinucleotide + Octanoyl-ACP (n-C8:0ACP)  (cytosol)
   Genes: EC2749250_RS16990
   MetaNetX MNXR68782

108. 3-oxoacyl-[acyl-carrier-protein] synthase (n-C10:0), EC 2.3.1.41
   proton + Malonyl-[acyl-carrier protein] + Octanoyl-ACP (n-C8:0ACP) -> 3-Oxodecanoyl-[acyl-carrier protein] + acyl carrier protein + Carbon dioxide  (cytosol)
   Genes: (EC2749250_RS18260 and EC2749250_RS18280) or EC2749250_RS11445
   MetaNetX MNXR81380

109. 3-oxoacyl-[acyl-carrier-protein] reductase (n-C10:0), EC 1.1.1.100
   3-Oxodecanoyl-[acyl-carrier protein] + proton + Nicotinamide adenine dinucleotide phosphate - reduced <-> (R)-3-Hydroxydecanoyl-[acyl-carrier protein] + Nicotinamide adenine dinucleotide phosphate  (cytosol)
   Genes: EC2749250_RS02620 or EC2749250_RS18270
   MetaNetX MNXR68183

110. 3-hydroxyacyl-[acyl-carrier-protein] dehydratase (n-C10:0), EC 4.2.1.59
   (R)-3-Hydroxydecanoyl-[acyl-carrier protein] -> Water + trans-Dec-2-enoyl-[acyl-carrier protein]  (cytosol)
   MetaNetX MNXR68167

111. enoyl-[acyl-carrier-protein] reductase (NADH) (n-C10:0), EC 1.3.1.9
   proton + Nicotinamide adenine dinucleotide - reduced + trans-Dec-2-enoyl-[acyl-carrier protein] -> Decanoyl-ACP (n-C10:0ACP) + Nicotinamide adenine dinucleotide  (cytosol)
   Genes: EC2749250_RS16990
   MetaNetX MNXR68768

112. 3-oxoacyl-[acyl-carrier-protein] synthase (n-C12:0), EC 2.3.1.41
   Decanoyl-ACP (n-C10:0ACP) + proton + Malonyl-[acyl-carrier protein] -> 3-Oxododecanoyl-[acyl-carrier protein] + acyl carrier protein + Carbon dioxide  (cytosol)
   Genes: (EC2749250_RS18280 and EC2749250_RS18260) or EC2749250_RS11445
   MetaNetX MNXR81381

113. 3-oxoacyl-[acyl-carrier-protein] reductase (n-C12:0), EC 1.1.1.100
   3-Oxododecanoyl-[acyl-carrier protein] + proton + Nicotinamide adenine dinucleotide phosphate - reduced <-> (R)-3-Hydroxydodecanoyl-[acyl-carrier protein] + Nicotinamide adenine dinucleotide phosphate  (cytosol)
   Genes: EC2749250_RS02620 or EC2749250_RS18270
   MetaNetX MNXR68184

114. 3-hydroxyacyl-[acyl-carrier-protein] dehydratase (n-C12:0), EC 4.2.1.59
   (R)-3-Hydroxydodecanoyl-[acyl-carrier protein] -> Water + trans-Dodec-2-enoyl-[acyl-carrier protein]  (cytosol)
   MetaNetX MNXR68168

115. enoyl-[acyl-carrier-protein] reductase (NADH) (n-C12:0), EC 1.3.1.9
   proton + Nicotinamide adenine dinucleotide - reduced + trans-Dodec-2-enoyl-[acyl-carrier protein] -> Dodecanoyl-ACP (n-C12:0ACP) + Nicotinamide adenine dinucleotide  (cytosol)
   Genes: EC2749250_RS16990
   MetaNetX MNXR68770

116. 3-oxoacyl-[acyl-carrier-protein] synthase (n-C14:0), EC 2.3.1.41
   Dodecanoyl-ACP (n-C12:0ACP) + proton + Malonyl-[acyl-carrier protein] -> 3-Oxotetradecanoyl-[acyl-carrier protein] + acyl carrier protein + Carbon dioxide  (cytosol)
   Genes: (EC2749250_RS18260 and EC2749250_RS18280) or EC2749250_RS11445
   MetaNetX MNXR81382

117. 3-oxoacyl-[acyl-carrier-protein] reductase (n-C14:0), EC 1.1.1.100
   3-Oxotetradecanoyl-[acyl-carrier protein] + proton + Nicotinamide adenine dinucleotide phosphate - reduced <-> (R)-3-Hydroxytetradecanoyl-[acyl-carrier protein] + Nicotinamide adenine dinucleotide phosphate  (cytosol)
   Genes: EC2749250_RS02620 or EC2749250_RS18270
   MetaNetX MNXR68185

118. 3-hydroxyacyl-[acyl-carrier-protein] dehydratase (n-C14:0), EC 4.2.1.59
   (R)-3-Hydroxytetradecanoyl-[acyl-carrier protein] -> Water + trans-Tetradec-2-enoyl-[acyl-carrier protein]  (cytosol)
   MetaNetX MNXR68170

119. enoyl-[acyl-carrier-protein] reductase (NADH) (n-C14:0), EC 1.3.1.9
   proton + Nicotinamide adenine dinucleotide - reduced + trans-Tetradec-2-enoyl-[acyl-carrier protein] -> Myristoyl-ACP (n-C14:0ACP) + Nicotinamide adenine dinucleotide  (cytosol)
   Genes: EC2749250_RS16990
   MetaNetX MNXR68773

120. 3-oxoacyl-[acyl-carrier-protein] synthase (n-C16:0), EC 2.3.1.41
   proton + Malonyl-[acyl-carrier protein] + Myristoyl-ACP (n-C14:0ACP) -> 3-Oxohexadecanoyl-[acyl-carrier protein] + acyl carrier protein + Carbon dioxide  (cytosol)
   Genes: (EC2749250_RS18260 and EC2749250_RS18280) or EC2749250_RS11445
   MetaNetX MNXR81383

121. 3-oxoacyl-[acyl-carrier-protein] reductase (n-C16:0), EC 1.1.1.100
   3-Oxohexadecanoyl-[acyl-carrier protein] + proton + Nicotinamide adenine dinucleotide phosphate - reduced <-> R-3-hydroxypalmitoyl-[acyl-carrier protein] + Nicotinamide adenine dinucleotide phosphate  (cytosol)
   Genes: EC2749250_RS18270 or EC2749250_RS02620
   MetaNetX MNXR68186

122. 3-hydroxyacyl-[acyl-carrier-protein] dehydratase (n-C16:0), EC 4.2.1.59
   R-3-hydroxypalmitoyl-[acyl-carrier protein] -> Water + trans-Hexadec-2-enoyl-[acyl-carrier protein]  (cytosol)
   MetaNetX MNXR68172

123. enoyl-[acyl-carrier-protein] reductase (NADH) (n-C16:0), EC 1.3.1.9
   proton + Nicotinamide adenine dinucleotide - reduced + trans-Hexadec-2-enoyl-[acyl-carrier protein] -> Nicotinamide adenine dinucleotide + Palmitoyl-ACP (n-C16:0ACP)  (cytosol)
   Genes: EC2749250_RS16990
   MetaNetX MNXR74372

124. 3-oxoacyl-[acyl-carrier-protein] synthase (n-C18:0), EC 2.3.1.41
   proton + Malonyl-[acyl-carrier protein] + Palmitoyl-ACP (n-C16:0ACP) -> 3-Oxooctadecanoyl-[acyl-carrier protein] + acyl carrier protein + Carbon dioxide  (cytosol)
   Genes: EC2749250_RS18280 and EC2749250_RS18260
   MetaNetX MNXR79893

125. 3-oxoacyl-[acyl-carrier-protein] reductase (n-C18:0), EC 1.1.1.100
   3-Oxooctadecanoyl-[acyl-carrier protein] + proton + Nicotinamide adenine dinucleotide phosphate - reduced <-> (R)-3-Hydroxyoctadecanoyl-[acyl-carrier protein] + Nicotinamide adenine dinucleotide phosphate  (cytosol)
   Genes: EC2749250_RS18270 or EC2749250_RS02620
   MetaNetX MNXR27735

126. 3-hydroxyacyl-[acyl-carrier-protein] dehydratase (n-C18:0), EC 4.2.1.59
   (R)-3-Hydroxyoctadecanoyl-[acyl-carrier protein] -> Water + trans-octadec-2-enoyl-[acyl-carrier protein]  (cytosol)
   MetaNetX MNXR27736

127. enoyl-[acyl-carrier-protein] reductase (NADH) (n-C18:0), EC 1.3.1.9
   proton + Nicotinamide adenine dinucleotide - reduced + trans-octadec-2-enoyl-[acyl-carrier protein] -> Nicotinamide adenine dinucleotide + Octadecanoyl-ACP (n-C18:0ACP)  (cytosol)
   Genes: EC2749250_RS16990
   MetaNetX MNXR27738

128. Palmitoyl Coenzyme A Hydrolase
   docosanoylcoa + Water <-> Coenzyme A + Behenic acid + proton  (cytosol)
   Genes: EC2749250_RS12225 or EC2749250_RS22040
   MetaNetX MNXR103463

129. Palmitoyl Coenzyme A Hydrolase, EC 3.1.2.2
   Water + tetracosanoyl-CoA (n-C24:0CoA) <-> Coenzyme A + proton + lignocerate  (cytosol)
   Genes: EC2749250_RS22040 or EC2749250_RS12225

130. RE3237
   Water + nervonyl coenzyme A <-> Coenzyme A + proton + nervonate  (cytosol)
   Genes: EC2749250_RS22040 or EC2749250_RS12225
   MetaNetX MNXR103843

131. RE3238
   11-cis-eicosenoyl-CoA + Water <-> Eicosenoic acid + Coenzyme A + proton  (cytosol)
   Genes: EC2749250_RS12225 or EC2749250_RS22040
   MetaNetX MNXR103844

132. RE3239
   cis-13-docosenoyl-CoA + Water <-> Coenzyme A + docosenoic acid (C22:1) + proton  (cytosol)
   Genes: EC2749250_RS22040 or EC2749250_RS12225
   MetaNetX MNXR103845

Subsystem: Fatty acid synthesis